One subsystem of Model Exported from COBRA Toolbox (hongzhonglu/yeast_GEM_multi_omics_analysis), a genome-scale metabolic model of Saccharomyces cerevisiae S288C: 4 reactions and 5 genes.

1. GPI-anchor assembly, step 2
   6-(N-acetyl-alpha-D-glucosaminyl)-1-phosphatidyl-1D-myo-inositol + H2O <-> 6-(alpha-D-glucosaminyl)-1-phosphatidyl-1D-myo-inositol + acetate + H+  (cytoplasm)
   Genes: GPI12
   Note: alternative MetaNetX ID MNXR95258 (PR #220) | KEGG ID curated (PR #220)

2. GPI-anchor assembly, step 7
   6-O-{2-O-[(2-aminoethyl)phosphoryl]-alpha-D-mannosyl-(1->4)-alpha-D-glucosaminyl}-O-acyl-1-phosphatidyl-1D-myo-inositol + dolichyl D-mannosyl phosphate <-> 6-O-{alpha-D-mannosyl-(1->6)-2-O-[(2-aminoethyl)phosphoryl]-alpha-D-mannosyl-(1->4)-alpha-D-glucosaminyl}-O-acyl-1-phosphatidyl-1D-myo-inositol + dolichyl phosphate  (cytoplasm)
   Genes: GPI18

3. GPI mannosyltransferase 4 (EC 2.4.1.-) (GPI mannosyltransferase IV) (GPI-MT-IV)
   dolichyl D-mannosyl phosphate + G00149 <-> dolichyl phosphate + H+ + G00140  (cytoplasm)
   Genes: SMP3
   Note: added after new annotation (PR #142)

4. GPI-anchor assembly, step 9
   6-O-{alpha-D-mannosyl-(1->2)-alpha-D-mannosyl-(1->6)-2-O-[(2-aminoethyl)phosphoryl]-alpha-D-mannosyl-(1->4)-alpha-D-glucosaminyl}-O-acyl-1-phosphatidyl-1D-myo-inositol + phosphatidylethanolamine backbone <-> 6-[6-(2-aminoethylphosphoryl)-alpha-mannosyl-(1->6)-2-(2-aminoethylphosphoryl)-alpha-mannosyl-(1->6)-alpha-2-(2-aminoethylphosphoryl)mannosyl-(1->4)-alpha-glucosaminyl]-O-acyl-1-phosphatidyl-1D-myo-inositol + diglyceride backbone  (cytoplasm)
   Genes: GPI11 or GPI13

Subsystem: Glycosylphosphatidylinositol (gpi)-anchor biosynthesis